Methionine and cysteine metabolism in Salmonella bongori NCTC 12419
Subsystem of AGORA2 Salmonella bongori NCTC 12419, a genome-scale metabolic model of Salmonella bongori NCTC 12419, version 2.01. It holds 23 reactions and 19 genes.

- L-homoserine + Succinyl-CoA -> CoA + O-Succinyl-L-homoserine in the cytosol. homoserine O-succinyltransferase (EC 2.3.1.46), encoded by metA [SBG_RS19120]. MetaNetX MNXR3051.
- L-cysteine + O-Succinyl-L-homoserine <-> L-cystathionine + H+ + Succinate in the cytosol. O-succinylhomoserine lyase reversible (EC 4.2.99.9), encoded by metB [SBG_RS18780]. MetaNetX MNXR15065.
- L-cystathionine + H2O -> L-homocysteine + Ammonium + Pyruvate in the cytosol. cystathionine b-lyase (EC 4.4.1.8), encoded by metC [SBG_RS14260]. MetaNetX MNXR93712.
- S-Adenosyl-L-methionine + L-homocysteine -> S-Adenosyl-L-homocysteine + H+ + L-methionine in the cytosol. homocysteine S-methyltransferase (EC 2.1.1.10), encoded by mmuM [SBG_RS01700]. MetaNetX MNXR2929.
- 5 Methyltetrahydropteroyltri L glutamate + S-Adenosyl-L-homocysteine + H+ <-> S-Adenosyl-L-methionine + Tetrahydropteroyltri L glutamate in the cytosol. Methyltransferase (EC 2.1.1.-), encoded by metE [SBG_RS18225]. MetaNetX MNXR29256.
- S-Adenosyl-L-homocysteine + H2O <-> Adenine + S-Ribosyl-L-homocysteine in the cytosol. S-adenosylhomocysteine nucleosidase reversible (EC 3.2.2.9), encoded by mtnN [SBG_RS00980] and mtnN [SBG_RS00980]. MetaNetX MNXR579.
- S-Ribosyl-L-homocysteine -> 4,5-dihydroxy-2,3-pentanedione + L-homocysteine in the cytosol. S-ribosylhomocysteine cleavage enzyme (EC 4.4.1.21), encoded by luxS [SBG_RS12580]. MetaNetX MNXR4623.
- L-homocysteine + S-Methyl-L-methionine -> H+ + 2 L-methionine in the cytosol. Homocysteine Methyltransferase (EC 2.1.1.10), encoded by mmuM [SBG_RS01700]. MetaNetX MNXR2930.
- ATP + H2O + L-methionine -> S-Adenosyl-L-methionine + phosphate + Diphosphate in the cytosol. Methionine Adenosyltransferase (EC 2.5.1.6), encoded by metK [SBG_RS13880]. Rhea 21083; KEGG R00177; MetaNetX MNXR101407.
- L-Methionine Sulfoxide + Reduced thioredoxin <-> H2O + L-methionine + Oxidized thioredoxin in the cytosol. L-methionine-S-oxide reductase, reversible (EC 1.8.4.13, 1.8.4.14), encoded by msrA [SBG_RS20185]. MetaNetX MNXR83306.
- 5-Methyltetrahydrofolate + L-homocysteine <-> H+ + L-methionine + 5,6,7,8-Tetrahydrofolate in the cytosol. 5-MethyltetrahydrofolateL-homocysteine S-methyltransferase (EC 2.1.1.13), encoded by metH [SBG_RS19150]. MetaNetX MNXR3495.
- O-Acetyl-L-serine + Reduced thioredoxin + thiosulfate(2-) <-> Acetate + L-cysteine + H+ + Sulfite + Oxidized thioredoxin in the cytosol. cysteine synthase (Thiosulfate) (EC 2.5.1.47), encoded by cysK [SBG_RS11470]. MetaNetX MNXR82091.
- L-cysteine + H2O -> Hydrogen sulfide + Ammonium + Pyruvate in the cytosol. Cysteine Desulfhydrase (EC 4.4.1.1), encoded by metC [SBG_RS14260]. MetaNetX MNXR82085.
- O-Acetyl-L-serine + Hydrogen sulfide -> Acetate + L-cysteine + H+ in the cytosol. cysteine synthase (EC 2.5.1.47), encoded by cysK [SBG_RS11470] or cysM [SBG_RS11515]. MetaNetX MNXR30965.
- L-cysteine <-> D-Cysteine in the cytosol. Cysteine racemase, no gene assigned.
- D-Cysteine + H2O <-> Hydrogen sulfide + Ammonium + Pyruvate in the cytosol. D-cysteine desulfhydrase, no gene assigned.
- O-Acetyl-L-homoserine + L-cysteine -> Acetate + L-cystathionine + H+ in the cytosol. O-Acetyl-L-homoserine succinate-lyase (adding cysteine) (EC 2.5.1.48), encoded by metB [SBG_RS18780]. MetaNetX MNXR79604.
- 5 Methyltetrahydropteroyltri L glutamate + L-homocysteine -> L-methionine + Tetrahydropteroyltri L glutamate in the cytosol. 5 methyltetrahydropteroyltriglutamate homocysteine S methyltransferase (EC 2.1.1.14), encoded by metE [SBG_RS18225]. MetaNetX MNXR7613.
- H2O + O-Succinyl-L-homoserine <-> 2-Oxobutanoate + H+ + Ammonium + Succinate in the cytosol. O-succinylhomoserine lyase (elimination), reversible (EC 4.2.99.9), encoded by metB [SBG_RS18780]. MetaNetX MNXR84197.
- Phosphoadenosine phosphosulfate + Reduced thioredoxin -> 2 H+ + adenosine 3,5-bismonophosphate(4-) + Sulfite + Oxidized thioredoxin in the cytosol. RE3009C, encoded by cysH [SBG_RS13190] and unknown gene. MetaNetX MNXR83571.
- Acetyl-CoA + L-serine -> O-Acetyl-L-serine + CoA in the cytosol. Serine acetyltransferase (EC 2.3.1.30), encoded by cysE [SBG_RS17045]. MetaNetX MNXR4808.
- 2-keto-4-methylthiobutyrate + L-glutamate -> 2-Oxoglutarate + L-methionine in the cytosol. 2-keto-4-methylthiobutyrate transamination (EC 2.6.1.5, 2.6.1.57), encoded by SBG_RS02650. KEGG R07396; MetaNetX MNXR95923.
- L-serine -> Ammonium + Pyruvate in the cytosol. L-Serine Ammonia-Lyase Ec:4.3.1.17, encoded by (SBG_RS10315 or sdaB [SBG_RS13315] or sdaA [SBG_RS08645] or tdcG [SBG_RS14890]) and (tdcG [SBG_RS14890] or sdaA [SBG_RS08645] or sdaB [SBG_RS13315] or SBG_RS10315). MetaNetX MNXR84190.

Genes: metE, mtnN, metC, cysK, cysM, mmuM, metA, metK, metB, msrA, metH, cysH, luxS, cysE, SBG_RS02650, SBG_RS10315, sdaB, sdaA, tdcG